# Cardiolipin Biosynthesis CL(16:0/18:0/20:3(5Z,8Z,11Z)/20:4(8Z,11Z,14Z,17Z)) (SMP0083619, PW084637)

Organism: Caenorhabditis elegans
Category: Metabolite Pathway / Metabolic

## Summary
Cardiolipin (CL) is an important component of the inner mitochondrial membrane where it constitutes about 20% of the total lipid composition. It is essential for the optimal function of numerous enzymes that are involved in mitochondrial energy metabolism (Wikipedia). Cardiolipin biosynthesis occurs mainly in the mitochondria, but there also exists an alternative synthesis route for CDP-diacylglycerol that takes place in the endoplasmic reticulum. This second route may supplement this pathway. All membrane-localized enzymes are coloured dark green in the image. First, dihydroxyacetone phosphate (or glycerone phosphate) from glycolysis is used by the cytosolic enzyme glycerol-3-phosphate dehydrogenase [NAD(+)] to synthesize sn-glycerol 3-phosphate. Second, the mitochondrial outer membrane enzyme glycerol-3-phosphate acyltransferase esterifies an acyl-group to the sn-1 position of sn-glycerol 3-phosphate to form 1-acyl-sn-glycerol 3-phosphate (lysophosphatidic acid or LPA). Third, the enzyme 1-acyl-sn-glycerol-3-phosphate acyltransferase converts LPA into phosphatidic acid (PA or 1,2-diacyl-sn-glycerol 3-phosphate) by esterifying an acyl-group to the sn-2 position of the glycerol backbone. PA is then transferred to the inner mitochondrial membrane to continue cardiolipin synthesis. Fourth, magnesium-dependent phosphatidate cytidylyltransferase catalyzes the conversion of PA into CDP-diacylglycerol. Fifth, CDP-diacylglycerol--glycerol-3-phosphate 3-phosphatidyltransferase synthesizes phosphatidylglycerophosphate (PGP). Sixth, phosphatidylglycerophosphatase and protein-tyrosine phosphatase dephosphorylates PGP to form phosphatidylglycerol (PG). Last, cardiolipin synthase catalyzes the synthesis of cardiolipin by transferring a phosphatidyl group from a second CDP-diacylglycerol to PG.

## Steps
1. NADH + Dihydroxyacetone phosphate + Hydrogen Ion => NAD + Glycerol 3-phosphate; enzyme: Glycerol-3-phosphate dehydrogenase [NAD(+)], cytoplasmic (gpdh-2)
2. Palmityl-CoA + Glycerol 3-phosphate => Coenzyme A + LPA(16:0/0:0); enzyme: Probable glycerol-3-phosphate acyltransferase, mitochondrial (acl-6)
3. Stearoyl-CoA + LPA(16:0/0:0) => Coenzyme A + PA(16:0/18:0); enzyme: Putative 1-acyl-sn-glycerol-3-phosphate acyltransferase acl-1 (acl-1)
4. Transport: PA(16:0/18:0) [Mitochondrial Outer Membrane] => PA(16:0/18:0) [Mitochondrial Inner Membrane]
5. Cytidine triphosphate + PA(16:0/18:0) => CDP-DG(16:0/18:0) + Pyrophosphate; enzyme: Phosphatidate cytidylyltransferase (cdgs-1); EC 2.7.7.41
6. CDP-DG(16:0/18:0) + Glycerol 3-phosphate => Cytidine monophosphate + PGP(16:0/18:0); enzyme: CDP-diacylglycerol--glycerol-3-phosphate 3-phosphatidyltransferase (pgs-1); EC 2.7.8.5
7. Water + PGP(16:0/18:0) => PG(16:0/18:0) + Phosphate; enzyme: Uncharacterized protein (F13D11.3)
8. CDP-DG(20:3(5Z,8Z,11Z)/20:4(8Z,11Z,14Z,17Z)) + PG(16:0/18:0) => Cytidine monophosphate + CL(16:0/18:0/20:3(5Z,8Z,11Z)/20:4(8Z,11Z,14Z,17Z)); enzyme: Probable cardiolipin synthase (CMP-forming) (crls-1)

## Linked pathways
Glycolysis via Dihydroxyacetone phosphate

## Proteins
Probable glycerol-3-phosphate dehydrogenase 2 (gpdh-2, P34517); Probable cardiolipin synthase (CMP-forming) (crls-1, O01916); Uncharacterized protein (F13D11.3, Q19388); CDP-diacylglycerol--glycerol-3-phosphate 3-phosphatidyltransferase (pgs-1, Q9BL79); Phosphatidate cytidylyltransferase (cdgs-1, P53439); Putative 1-acyl-sn-glycerol-3-phosphate acyltransferase acl-1 (acl-1, Q93841); Probable glycerol-3-phosphate acyltransferase, mitochondrial (acl-6, Q22949)

## Metabolites
CDP-DG(16:0/18:0); CDP-DG(20:3(5Z,8Z,11Z)/20:4(8Z,11Z,14Z,17Z)); CL(16:0/18:0/20:3(5Z,8Z,11Z)/20:4(8Z,11Z,14Z,17Z)); Coenzyme A; Cytidine monophosphate; Cytidine triphosphate; Dihydroxyacetone phosphate; Glycerol 3-phosphate; Hydrogen Ion; LPA(16:0/0:0); NAD; NADH; PA(16:0/18:0); PG(16:0/18:0); PGP(16:0/18:0); Palmityl-CoA; Phosphate; Pyrophosphate; Stearoyl-CoA; Water

## References
PMID 22409430, PMID 28978773, PMID 26121959, PMID 7906398, PMID 9851916, PMID 24449268